One subsystem of Gut microbiome atlas model msp_0517, a genome-scale metabolic model of Bacteroidales bacterium H10 (metagenomic species pangenome msp_0517): 3 reactions.
The model file names no subsystems; reactions are grouped by the subsystem or pathway that their identifiers have in BiGG, VMH, KEGG or MetaCyc, so a group may be only a fragment of its pathway.

1. L-Aspartate 1-carboxy-lyase, EC 4.1.1.11, 4.1.1.15
   L-Aspartate + H+ -> CO2 + beta-Alanine  (cytosol)

2. (R)-Pantoate:beta-alanine ligase (AMP-forming), EC 6.3.2.1
   ATP + beta-Alanine + Pantoate -> PPi + AMP + PAN  (cytosol)

3. Propanoyl-CoA:(acceptor) 2,3-oxidoreductase, EC 1.3.99.3
   Acrylyl-CoA + FADH2 -> FAD + Propionyl-CoA  (cytosol)

Subsystem: beta-Alanine metabolism